Listeria_monocytogenes_FSL_R2_561 (opencobra/cobratoolbox): Glycerophospholipid metabolism
Organism: Listeria monocytogenes
164 reactions and 20 genes.

1. 14-methyl-hexa-decanoyl-ACP[acyl-carrier-protein] transferase
   CoA + 14-methyl-hexa-decanoyl-ACP ⇌ acyl carrier protein + fa12coa,Anteiso-C17:0 CoA Anteisoheptadecanoyl-CoA  (cytosol)
   Genes: 393126.8.peg.1894

2. 2-methylbutanoyl-CoA[acyl-carrier-protein] transferase
   2-methylbutanoyl-CoA(4-) + acyl carrier protein ⇌ CoA + 2-methylbutanoyl-ACP,2-methylbutyryl-ACP  (cytosol)
   Genes: 393126.8.peg.1894

3. 12-methyl-tetra-decanoyl-ACP[acyl-carrier-protein] transferase
   CoA + 12-methyl-tetra-decanoyl-ACP ⇌ acyl carrier protein + fa4coa,Anteiso-C15:0 CoA Anteisopentadecanoyl-CoA  (cytosol)
   Genes: 393126.8.peg.1894

4. 2-methylpropionyl-CoA[acyl-carrier-protein] transferase
   acyl carrier protein + isobutyryl-CoA(4-) ⇌ CoA + 2-methylpropionyl-ACP,isobutyryl-ACP  (cytosol)
   Genes: 393126.8.peg.1894

5. 14-methyl-pentadecanoyl-ACP[acyl-carrier-protein] transferase
   CoA + 14-methyl-pentadecanoyl-ACP ⇌ acyl carrier protein + fa6coa,Iso-C16:0 CoA Isohexadecanoyl-CoA  (cytosol)
   Genes: 393126.8.peg.1894

6. 15-methyl-hexa-decanoyl-ACP[acyl-carrier-protein] transferase
   CoA + 15-methyl-hexa-decanoyl-ACP ⇌ acyl carrier protein + fa11coa, Iso-C17:0 CoA Isoheptadecanoyl-CoA  (cytosol)
   Genes: 393126.8.peg.1894

7. 13-methyl-tetra-decanoyl-ACP[acyl-carrier-protein] transferase
   CoA + 13-methyl-tetra-decanoyl-ACP ⇌ acyl carrier protein + fa3coa,Iso-C15:0 CoA Isopentadecanoyl-CoA  (cytosol)
   Genes: 393126.8.peg.1894

8. 12-methyl-tridecanoyl-ACP[acyl-carrier-protein] transferase
   CoA + 12-methyl-tridecanoyl-ACP ⇌ acyl carrier protein + fa1coa,Iso-C14:0 CoA Isotetradecanoyl-CoA  (cytosol)
   Genes: 393126.8.peg.1894

9. 3-methylbutanoyl-CoA[acyl-carrier-protein] transferase
   acyl carrier protein + Isovaleryl-CoA ⇌ CoA + 3-methylbutanoyl-ACP,isovaleryl-ACP  (cytosol)
   Genes: 393126.8.peg.1894

10. hexadecanoyl-ACP[acyl-carrier-protein] transferase
   CoA + Palmitoyl-ACP (n-C16:0ACP) ⇌ acyl carrier protein + Palmitoyl-CoA (n-C16:0CoA)  (cytosol)
   Genes: 393126.8.peg.1894

11. stearyl-ACP[acyl-carrier-protein] transferase
   CoA + Octadecanoyl-ACP (n-C18:0ACP) ⇌ acyl carrier protein + Stearoyl-CoA (n-C18:0CoA)  (cytosol)
   Genes: 393126.8.peg.1894

12. tetradecanoyl-ACP[acyl-carrier-protein] transferase
   CoA + Myristoyl-ACP (n-C14:0ACP) ⇌ acyl carrier protein + Tetradecanoyl-CoA (n-C14:0CoA)  (cytosol)
   Genes: 393126.8.peg.1894

13. myristoyl-1-acylglycerol-3-phosphate O-acyltransferase
   Tetradecanoyl-CoA (n-C14:0CoA) + 1-tetradecanoyl-sn-glycerol 3-phosphate → CoA + 1,2-ditetradecanoyl-sn-glycerol 3-phosphate  (cytosol)
   Genes: 393126.8.peg.1730

14. CDP-diacylglycerol synthetase (n-C14:0), EC 2.7.7.41
   H+ + 1,2-ditetradecanoyl-sn-glycerol 3-phosphate + CTP → Diphosphate + CDP-1,2-ditetradecanoylglycerol  (cytosol)
   Genes: 393126.8.peg.1394 or 393126.8.peg.1393

15. Phosphatidylglycerol synthase (n-C14:0)
   CDP-1,2-ditetradecanoylglycerol + Glycerol 3-phosphate → H+ + CMP + Phosphatidylglycerophosphate (ditetradecanoyl, n-C14:0)  (cytosol)
   Genes: 393126.8.peg.1472

16. Phosphatidylserine syntase (n-C14:0)
   CDP-1,2-ditetradecanoylglycerol + L-serine → H+ + CMP + phosphatidylserine (ditetradecanoyl, n-C14:0)  (cytosol)

17. Phosphatidylserine decarboxylase (n-C14:0)
   H+ + phosphatidylserine (ditetradecanoyl, n-C14:0) → CO2 + phosphatidylethanolamine (ditetradecanoyl, n-C14:0)  (cytosol)

18. stearoyl-1-acylglycerol-3-phosphate O-acyltransferase
   Stearoyl-CoA (n-C18:0CoA) + 1-octadecanoyl-sn-glycerol 3-phosphate → CoA + 1,2-dioctadecanoyl-sn-glycerol 3-phosphate  (cytosol)
   Genes: 393126.8.peg.1730

19. CDP-diacylglycerol synthetase (n-C18:0), EC 2.7.7.41
   H+ + 1,2-dioctadecanoyl-sn-glycerol 3-phosphate + CTP → Diphosphate + CDP-1,2-dioctadecanoylglycerol  (cytosol)
   Genes: 393126.8.peg.1394 or 393126.8.peg.1393

20. Phosphatidylglycerol synthase (n-C18:0), EC 2.7.8.5
   CDP-1,2-dioctadecanoylglycerol + Glycerol 3-phosphate → H+ + CMP + Phosphatidylglycerophosphate (dioctadecanoyl, n-C18:0)  (cytosol)
   Genes: 393126.8.peg.1472

21. phosphatidylglycerol phosphate phosphatase (n-C18:0), EC 3.1.3.27
   H2O + Phosphatidylglycerophosphate (dioctadecanoyl, n-C18:0) → phosphate + Phosphatidylglycerol (dioctadecanoyl, n-C18:0)  (cytosol)

22. stearoyl-cardiolipin synthase
   2 Phosphatidylglycerol (dioctadecanoyl, n-C18:0) ⇌ Glycerol + cardiolipin (tetraoctadecanoyl, n-C18:0)  (cytosol)
   Genes: 393126.8.peg.2590 or 393126.8.peg.8

23. myristoyl-cardiolipin synthase
   2 Phosphatidylglycerol (ditetradecanoyl, n-C14:0) ⇌ Glycerol + cardiolipin (tetratetradecanoyl, n-C14:0)  (cytosol)
   Genes: 393126.8.peg.2590 or 393126.8.peg.8

24. palmitoyl-cardiolipin synthase
   2 Phosphatidylglycerol (dihexadecanoyl, n-C16:0) ⇌ Glycerol + cardiolipin (tetrahexadecanoyl, n-C16:0)  (cytosol)
   Genes: 393126.8.peg.2590 or 393126.8.peg.8

25. anteisopentadecanoyl-cardiolipin synthase
   2 Phosphatidylglycerol (12-methyl-tetradecanoyl, anteiso-C15) ⇌ Glycerol + cardiolipin (12-methyl-tetradecanoyl, anteiso-C15)  (cytosol)
   Genes: 393126.8.peg.2590 or 393126.8.peg.8

26. anteisoheptadecanoyl-cardiolipin synthase
   2 Phosphatidylglycerol (14-methyl-hexadecanoyl, anteiso-C17) ⇌ Glycerol + cardiolipin (14-methyl-hexadecanoyl, anteiso-C17)  (cytosol)
   Genes: 393126.8.peg.2590 or 393126.8.peg.8

27. isotetradecanoyl-cardiolipin synthase
   2 Phosphatidylglycerol (12-methyltridecanoyl, iso-C14) ⇌ Glycerol + cardiolipin (12-methyl-tridecanoyl, iso-C14)  (cytosol)
   Genes: 393126.8.peg.2590 or 393126.8.peg.8

28. isopentadecanoyl-cardiolipin synthase
   2 Phosphatidylglycerol (13-methyltetradecanoyl, iso-C15) ⇌ Glycerol + cardiolipin (13-methyl-tetradecanoyl, iso-C15)  (cytosol)
   Genes: 393126.8.peg.2590 or 393126.8.peg.8

29. isohexadecanoyl-cardiolipin synthase
   2 Phosphatidylglycerol (14-methylpentadecanoyl, iso-C16) ⇌ Glycerol + cardiolipin (14-methyl-pentadecanoyl, iso-C16)  (cytosol)
   Genes: 393126.8.peg.2590 or 393126.8.peg.8

30. isoheptadecanoyl-cardiolipin synthase
   2 Phosphatidylglycerol (15-methyl-hexadecanoyl, iso-C17) ⇌ Glycerol + cardiolipin (15-methyl-hexadecanoyl, iso-C17)  (cytosol)
   Genes: 393126.8.peg.2590 or 393126.8.peg.8

31. Glycerol dehydrogenase, EC 1.1.1.6
   NAD+ + Glycerol → H+ + NADH + glycerone  (cytosol)
   Genes: 393126.8.peg.1821

32. glycerol kinase, EC 2.7.1.30
   ATP + Glycerol → H+ + ADP + Glycerol 3-phosphate  (cytosol)
   Genes: 393126.8.peg.1618

33. glycerol-3-phosphate acyltransferase (C12:0), EC 2.3.1.15
   Dodecanoyl-ACP (n-C12:0ACP) + Glycerol 3-phosphate → acyl carrier protein + 1-acyl-sn-glycerol 3-phosphate(2-)  (cytosol)
   Genes: 393126.8.peg.1359 and (393126.8.peg.1895 or 393126.8.peg.1896)

34. 1-tetradecanoyl-sn-glycerol 3-phosphate O-acyltransferase (n-C12:0), EC 2.3.1.51
   Dodecanoyl-ACP (n-C12:0ACP) + 1-acyl-sn-glycerol 3-phosphate(2-) → acyl carrier protein + 1,2-didodecanoyl-sn-glycerol 3-phosphate  (cytosol)
   Genes: 393126.8.peg.1730

35. CDP-diacylglycerol synthetase (n-C12:0), EC 2.7.7.41
   H+ + CTP + 1,2-didodecanoyl-sn-glycerol 3-phosphate → Diphosphate + CDP-1,2-didodecanoylglycerol  (cytosol)
   Genes: 393126.8.peg.1394 or 393126.8.peg.1393

36. Phosphatidylglycerol synthase (n-C12:0), EC 2.7.8.5
   CDP-1,2-didodecanoylglycerol + Glycerol 3-phosphate → H+ + CMP + Phosphatidylglycerophosphate (didodecanoyl, n-C12:0)  (cytosol)
   Genes: 393126.8.peg.1472

37. Phosphatidylserine syntase (n-C12:0), EC 2.7.8.8
   CDP-1,2-didodecanoylglycerol + L-serine → H+ + CMP + phosphatidylserine (didodecanoyl, n-C12:0)  (cytosol)

38. Phosphatidylserine decarboxylase (n-C12:0), EC 4.1.1.65
   H+ + phosphatidylserine (didodecanoyl, n-C12:0) → CO2 + phosphatidylethanolamine (didodecanoyl, n-C12:0)  (cytosol)

39. Lysophospholipase L1 (2-acylglycerophosphotidate, n-C12:0)
   H2O + 1-acyl-sn-glycerol 3-phosphate(2-) → H+ + laurate + Glycerol 3-phosphate  (cytosol)
   Genes: 393126.8.peg.1333

40. glycerol-3-phosphate acyltransferase (C14:0), EC 2.3.1.15
   Myristoyl-ACP (n-C14:0ACP) + Glycerol 3-phosphate → acyl carrier protein + 1-tetradecanoyl-sn-glycerol 3-phosphate  (cytosol)
   Genes: 393126.8.peg.1359 and (393126.8.peg.1895 or 393126.8.peg.1896)

41. 1-tetradecanoyl-sn-glycerol 3-phosphate O-acyltransferase (n-C14:0), EC 2.3.1.51
   Myristoyl-ACP (n-C14:0ACP) + 1-tetradecanoyl-sn-glycerol 3-phosphate → acyl carrier protein + 1,2-ditetradecanoyl-sn-glycerol 3-phosphate  (cytosol)
   Genes: 393126.8.peg.1730

42. Lysophospholipase L1 (2-acylglycerophosphotidate, n-C14:0)
   H2O + 1-tetradecanoyl-sn-glycerol 3-phosphate → H+ + tetradecanoate (n-C14:0) + Glycerol 3-phosphate  (cytosol)
   Genes: 393126.8.peg.1333

43. glycerol-3-phosphate acyltransferase (C14:1), EC 2.3.1.15
   cis-tetradec-7-enoyl-[acyl-carrier protein] (n-C14:1) + Glycerol 3-phosphate → acyl carrier protein + 1-tetradec-7-enoyl-sn-glycerol 3-phosphate  (cytosol)
   Genes: 393126.8.peg.1359 and (393126.8.peg.1895 or 393126.8.peg.1896)

44. 1-tetradec-7-enoyl-sn-glycerol 3-phosphate O-acyltransferase (n-C14:1), EC 2.3.1.51
   1-tetradec-7-enoyl-sn-glycerol 3-phosphate + cis-tetradec-7-enoyl-[acyl-carrier protein] (n-C14:1) → acyl carrier protein + 1,2-ditetradec-7-enoyl-sn-glycerol 3-phosphate  (cytosol)
   Genes: 393126.8.peg.1730

45. CDP-diacylglycerol synthetase (n-C14:1), EC 2.7.7.41
   H+ + CTP + 1,2-ditetradec-7-enoyl-sn-glycerol 3-phosphate → Diphosphate + CDP-1,2-ditetradec-7-enoylglycerol  (cytosol)
   Genes: 393126.8.peg.1394 or 393126.8.peg.1393

46. Phosphatidylglycerol synthase (n-C14:1)
   CDP-1,2-ditetradec-7-enoylglycerol + Glycerol 3-phosphate → H+ + CMP + Phosphatidylglycerophosphate (ditetradec-7-enoyl, n-C14:1)  (cytosol)
   Genes: 393126.8.peg.1472

47. Lysophospholipase L1 (2-acylglycerophosphotidate, n-C14:1)
   H2O + 1-tetradec-7-enoyl-sn-glycerol 3-phosphate → H+ + Glycerol 3-phosphate + tetradecenoate (n-C14:1)  (cytosol)
   Genes: 393126.8.peg.1333

48. glycerol-3-phosphate acyltransferase (C16:0), EC 2.3.1.15
   Palmitoyl-ACP (n-C16:0ACP) + Glycerol 3-phosphate → acyl carrier protein + 1-hexadecanoyl-sn-glycerol 3-phosphate  (cytosol)
   Genes: 393126.8.peg.1359 and (393126.8.peg.1895 or 393126.8.peg.1896)

49. palmitoyl-1-acylglycerol-3-phosphate O-acyltransferase
   Palmitoyl-CoA (n-C16:0CoA) + 1-hexadecanoyl-sn-glycerol 3-phosphate → CoA + 1,2-dihexadecanoyl-sn-glycerol 3-phosphate  (cytosol)
   Genes: 393126.8.peg.1730

50. CDP-diacylglycerol synthetase (n-C16:0), EC 2.7.7.41
   H+ + 1,2-dihexadecanoyl-sn-glycerol 3-phosphate + CTP → Diphosphate + CDP-1,2-dihexadecanoylglycerol  (cytosol)
   Genes: 393126.8.peg.1394 or 393126.8.peg.1393

51. Phosphatidylglycerol synthase (n-C16:0), EC 2.7.8.5
   CDP-1,2-dihexadecanoylglycerol + Glycerol 3-phosphate → H+ + CMP + Phosphatidylglycerophosphate (dihexadecanoyl, n-C16:0)  (cytosol)
   Genes: 393126.8.peg.1472

52. Phosphatidylserine syntase (n-C16:0), EC 2.7.8.8
   CDP-1,2-dihexadecanoylglycerol + L-serine → H+ + CMP + phosphatidylserine (dihexadecanoyl, n-C16:0)  (cytosol)

53. Phosphatidylserine decarboxylase (n-C16:0), EC 4.1.1.65
   H+ + phosphatidylserine (dihexadecanoyl, n-C16:0) → CO2 + phosphatidylethanolamine (dihexadecanoyl, n-C16:0)  (cytosol)

54. 1-hexadecanoyl-sn-glycerol 3-phosphate O-acyltransferase (n-C16:0), EC 2.3.1.51
   Palmitoyl-ACP (n-C16:0ACP) + 1-hexadecanoyl-sn-glycerol 3-phosphate → acyl carrier protein + 1,2-dihexadecanoyl-sn-glycerol 3-phosphate  (cytosol)
   Genes: 393126.8.peg.1730

55. Lysophospholipase L1 (2-acylglycerophosphotidate, n-C16:0)
   H2O + 1-hexadecanoyl-sn-glycerol 3-phosphate → H+ + Hexadecanoate (n-C16:0) + Glycerol 3-phosphate  (cytosol)
   Genes: 393126.8.peg.1333

56. glycerol-3-phosphate acyltransferase (C16:1), EC 2.3.1.15
   cis-hexadec-9-enoyl-[acyl-carrier protein] (n-C16:1) + Glycerol 3-phosphate → acyl carrier protein + 1-hexadec-9-enoyl-sn-glycerol 3-phosphate  (cytosol)
   Genes: 393126.8.peg.1359 and (393126.8.peg.1895 or 393126.8.peg.1896)

57. 1-hexadec-7-enoyl-sn-glycerol 3-phosphate O-acyltransferase (n-C16:1), EC 2.3.1.51
   1-hexadec-9-enoyl-sn-glycerol 3-phosphate + cis-hexadec-9-enoyl-[acyl-carrier protein] (n-C16:1) → acyl carrier protein + 1,2-dihexadec-9-enoyl-sn-glycerol 3-phosphate  (cytosol)
   Genes: 393126.8.peg.1730

58. CDP-diacylglycerol synthetase (n-C16:1), EC 2.7.7.41
   H+ + CTP + 1,2-dihexadec-9-enoyl-sn-glycerol 3-phosphate → Diphosphate + CDP-1,2-dihexadec-9-enoylglycerol  (cytosol)
   Genes: 393126.8.peg.1394 or 393126.8.peg.1393

59. Phosphatidylglycerol synthase (n-C16:1), EC 2.7.8.5
   CDP-1,2-dihexadec-9-enoylglycerol + Glycerol 3-phosphate → H+ + CMP + Phosphatidylglycerophosphate (dihexadec-9-enoyl, n-C16:1)  (cytosol)
   Genes: 393126.8.peg.1472

60. Lysophospholipase L1 (2-acylglycerophosphotidate, n-C16:1)
   H2O + 1-hexadec-9-enoyl-sn-glycerol 3-phosphate → H+ + Hexadecenoate (n-C16:1) + Glycerol 3-phosphate  (cytosol)
   Genes: 393126.8.peg.1333

61. glycerol-3-phosphate acyltransferase (C18:0), EC 2.3.1.15
   Octadecanoyl-ACP (n-C18:0ACP) + Glycerol 3-phosphate → acyl carrier protein + 1-octadecanoyl-sn-glycerol 3-phosphate  (cytosol)
   Genes: 393126.8.peg.1359 and (393126.8.peg.1895 or 393126.8.peg.1896)

62. 1-octadecanoyl-sn-glycerol 3-phosphate O-acyltransferase (n-C18:0), EC 2.3.1.51
   1-octadecanoyl-sn-glycerol 3-phosphate + Octadecanoyl-ACP (n-C18:0ACP) → acyl carrier protein + 1,2-dioctadecanoyl-sn-glycerol 3-phosphate  (cytosol)
   Genes: 393126.8.peg.1730

63. Phosphatidate phosphatase (n-C18:0)
   H2O + 1,2-dioctadecanoyl-sn-glycerol 3-phosphate → 1,2-Diacyl-sn-glycerol (dioctadecanoyl, n-C18:0) + phosphate  (cytosol)

64. diacylglycerol kinase (n-C18:0)
   1,2-Diacyl-sn-glycerol (dioctadecanoyl, n-C18:0) + ATP → H+ + ADP + 1,2-dioctadecanoyl-sn-glycerol 3-phosphate  (cytosol)
   Genes: 393126.8.peg.1542

65. Lysophospholipase L1 (2-acylglycerophosphotidate, n-C18:0)
   H2O + 1-octadecanoyl-sn-glycerol 3-phosphate → H+ + octadecanoate (n-C18:0) + Glycerol 3-phosphate  (cytosol)
   Genes: 393126.8.peg.1333

66. glycerol-3-phosphate acyltransferase (C18:1), EC 2.3.1.15
   cis-octadec-11-enoyl-[acyl-carrier protein] (n-C18:1) + Glycerol 3-phosphate → acyl carrier protein + 1-octadec-11-enoyl-sn-glycerol 3-phosphate  (cytosol)
   Genes: 393126.8.peg.1359 and (393126.8.peg.1895 or 393126.8.peg.1896)

67. 1-octadec-7-enoyl-sn-glycerol 3-phosphate O-acyltransferase (n-C18:1), EC 2.3.1.51
   1-octadec-11-enoyl-sn-glycerol 3-phosphate + cis-octadec-11-enoyl-[acyl-carrier protein] (n-C18:1) → acyl carrier protein + 1,2-dioctadec-11-enoyl-sn-glycerol 3-phosphate  (cytosol)
   Genes: 393126.8.peg.1730

68. CDP-diacylglycerol synthetase (n-C18:1), EC 2.7.7.41
   H+ + CTP + 1,2-dioctadec-11-enoyl-sn-glycerol 3-phosphate → Diphosphate + CDP-1,2-dioctadec-11-enoylglycerol  (cytosol)
   Genes: 393126.8.peg.1394 or 393126.8.peg.1393

69. Phosphatidylglycerol synthase (n-C18:1), EC 2.7.8.5
   CDP-1,2-dioctadec-11-enoylglycerol + Glycerol 3-phosphate → H+ + CMP + Phosphatidylglycerophosphate (dioctadec-11-enoyl, n-C18:1)  (cytosol)
   Genes: 393126.8.peg.1472

70. Lysophospholipase L1 (2-acylglycerophosphotidate, n-C18:1)
   H2O + 1-octadec-11-enoyl-sn-glycerol 3-phosphate → H+ + octadecenoate (n-C18:1) + Glycerol 3-phosphate  (cytosol)
   Genes: 393126.8.peg.1333

71. anteisopentadecanoyl-glycerol-3-phosphate O-acyltransferase
   H+ + fa4coa,Anteiso-C15:0 CoA Anteisopentadecanoyl-CoA + Glycerol 3-phosphate → CoA + 1-anteisopentadecanoyl-sn-glycerol 3-phosphate (12-methyl-tetradecanoyl, anteiso-C15)  (cytosol)
   Genes: 393126.8.peg.1359 and (393126.8.peg.1895 or 393126.8.peg.1896)

72. anteisopentadecanoyl-1-acylglycerol-3-phosphate O-acyltransferase
   1-anteisopentadecanoyl-sn-glycerol 3-phosphate (12-methyl-tetradecanoyl, anteiso-C15) + fa4coa,Anteiso-C15:0 CoA Anteisopentadecanoyl-CoA → H+ + CoA + 1,2-dianteisopentadecanoyl-sn-glycerol 3-phosphate (12-methyl-tetradecanoyl, anteiso-C15)  (cytosol)
   Genes: 393126.8.peg.1730

73. anteisopentadecanoyl-phosphatidate cytidylyltransferase
   H+ + 1,2-dianteisopentadecanoyl-sn-glycerol 3-phosphate (12-methyl-tetradecanoyl, anteiso-C15) + CTP → Diphosphate + CDP-1,2-dianteisopentadecanoylglycerol (12-methyl-tetradecanoyl, anteiso-C15)  (cytosol)
   Genes: 393126.8.peg.1394 or 393126.8.peg.1393

74. anteisopentadecanoyl-CDPdiacylglycerolsn-glycerol-3-phosphate 3-phosphatidyltransferase
   CDP-1,2-dianteisopentadecanoylglycerol (12-methyl-tetradecanoyl, anteiso-C15) + Glycerol 3-phosphate → H+ + CMP + Phosphatidylglycerophosphate (12-methyl-tetradecanoyl, anteiso-C15)  (cytosol)
   Genes: 393126.8.peg.1472

75. anteisoheptadecanoyl-glycerol-3-phosphate O-acyltransferase
   fa12coa,Anteiso-C17:0 CoA Anteisoheptadecanoyl-CoA + Glycerol 3-phosphate → CoA + 1-anteisoheptadecanoyl-sn-glycerol 3-phosphate (14-methyl-hexadecanoyl, anteiso-C17)  (cytosol)
   Genes: 393126.8.peg.1359 and (393126.8.peg.1895 or 393126.8.peg.1896)

76. anteisoheptadecanoyl-1-acylglycerol-3-phosphate O-acyltransferase
   1-anteisoheptadecanoyl-sn-glycerol 3-phosphate (14-methyl-hexadecanoyl, anteiso-C17) + fa12coa,Anteiso-C17:0 CoA Anteisoheptadecanoyl-CoA → CoA + 1,2-dianteisoheptadecanoyl-sn-glycerol 3-phosphate (14-methyl-hexadecanoyl, anteiso-C17)  (cytosol)
   Genes: 393126.8.peg.1730

77. anteisoheptadecanoyl-phosphatidate cytidylyltransferase
   H+ + 1,2-dianteisoheptadecanoyl-sn-glycerol 3-phosphate (14-methyl-hexadecanoyl, anteiso-C17) + CTP → Diphosphate + CDP-1,2-dianteisoheptadecanoylglycerol (14-methyl-hexadecanoyl, anteiso-C17)  (cytosol)
   Genes: 393126.8.peg.1394 or 393126.8.peg.1393

78. anteisoheptadecanoyl-CDPdiacylglycerolsn-glycerol-3-phosphate 3-phosphatidyltransferase
   CDP-1,2-dianteisoheptadecanoylglycerol (14-methyl-hexadecanoyl, anteiso-C17) + Glycerol 3-phosphate → H+ + CMP + Phosphatidylglycerophosphate (14-methyl-hexadecanoyl, anteiso-C17)  (cytosol)
   Genes: 393126.8.peg.1472

79. anteisoheptadecanoyl-Phosphatidylglycerophosphate phosphohydrolase
   H2O + Phosphatidylglycerophosphate (14-methyl-hexadecanoyl, anteiso-C17) → phosphate + Phosphatidylglycerol (14-methyl-hexadecanoyl, anteiso-C17)  (cytosol)

80. anteisoheptadecanoyl-CDPdiacylglycerol-serine O-phosphatidyltransferase
   CDP-1,2-dianteisoheptadecanoylglycerol (14-methyl-hexadecanoyl, anteiso-C17) + L-serine → H+ + CMP + Phosphatidylserine (14-methyl-hexadecanoyl, anteiso-C17)  (cytosol)

81. anteisoheptadecanoyl-phosphatidylserine decarboxylase
   H+ + Phosphatidylserine (14-methyl-hexadecanoyl, anteiso-C17) → CO2 + Phosphatidylethanolamine (14-methyl-hexadecanoyl, anteiso-C17)  (cytosol)

82. anteisoheptadecanoyl-phosphatidic acid phosphatase
   H2O + 1,2-dianteisoheptadecanoyl-sn-glycerol 3-phosphate (14-methyl-hexadecanoyl, anteiso-C17) → phosphate + 1,2-Dianteisoheptadecanoyl-sn-glycerol  (cytosol)

83. anteisoheptadecanoyl-UDP-glucosyltransferase (monoglucosyl)
   UDPglucose + 1,2-Dianteisoheptadecanoyl-sn-glycerol ⇌ H+ + UDP + Monoglucosyl-1,2 dianteisoheptadecanoylglycerol  (cytosol)

84. anteisoheptadecanoyl-UDP-glucosyltransferase (diglucosyl)
   UDPglucose + Monoglucosyl-1,2 dianteisoheptadecanoylglycerol ⇌ H+ + UDP + Diglucosyl-1,2 dianteisoheptadecanoylglycerol  (cytosol)

85. anteisoheptadecanoyl-Diacylglycerol kinase
   ATP + 1,2-Dianteisoheptadecanoyl-sn-glycerol → H+ + ADP + 1,2-dianteisoheptadecanoyl-sn-glycerol 3-phosphate (14-methyl-hexadecanoyl, anteiso-C17)  (cytosol)
   Genes: 393126.8.peg.1542

86. isotetradecanoyl-glycerol-3-phosphate O-acyltransferase
   H+ + fa1coa,Iso-C14:0 CoA Isotetradecanoyl-CoA + Glycerol 3-phosphate → CoA + 1-isotetradecanoyl-sn-glycerol 3-phosphate (12-methyl-tridecanoyl, iso-C14)  (cytosol)
   Genes: 393126.8.peg.1359 and (393126.8.peg.1895 or 393126.8.peg.1896)

87. isotetradecanoyl-1-acylglycerol-3-phosphate O-acyltransferase
   fa1coa,Iso-C14:0 CoA Isotetradecanoyl-CoA + 1-isotetradecanoyl-sn-glycerol 3-phosphate (12-methyl-tridecanoyl, iso-C14) → H+ + CoA + 1,2-diisotetradecanoyl-sn-glycerol 3-phosphate (12-methyl-tridecanoyl, iso-C14)  (cytosol)
   Genes: 393126.8.peg.1730

88. isotetradecanoyl-phosphatidate cytidylyltransferase
   H+ + 1,2-diisotetradecanoyl-sn-glycerol 3-phosphate (12-methyl-tridecanoyl, iso-C14) + CTP → Diphosphate + CDP-1,2-diisotetradecanoylglycerol (12-methyl-tridecanoyl, iso-C14)  (cytosol)
   Genes: 393126.8.peg.1394 or 393126.8.peg.1393

89. isotetradecanoyl-CDPdiacylglycerolsn-glycerol-3-phosphate 3-phosphatidyltransferase
   CDP-1,2-diisotetradecanoylglycerol (12-methyl-tridecanoyl, iso-C14) + Glycerol 3-phosphate → H+ + CMP + Phosphatidylglycerophosphate (12-methyltridecanoyl, iso-C14)  (cytosol)
   Genes: 393126.8.peg.1472

90. isopentadecanoyl-glycerol-3-phosphate O-acyltransferase
   H+ + fa3coa,Iso-C15:0 CoA Isopentadecanoyl-CoA + Glycerol 3-phosphate → CoA + 1-isopentadecanoyl-sn-glycerol 3-phosphate (13-methyl-tetradecanoyl, iso-C15)  (cytosol)
   Genes: 393126.8.peg.1359 and (393126.8.peg.1895 or 393126.8.peg.1896)

91. isopentadecanoyl-1-acylglycerol-3-phosphate O-acyltransferase
   fa3coa,Iso-C15:0 CoA Isopentadecanoyl-CoA + 1-isopentadecanoyl-sn-glycerol 3-phosphate (13-methyl-tetradecanoyl, iso-C15) → H+ + CoA + 1,2-diisopentadecanoyl-sn-glycerol 3-phosphate (13-methyl-tetradecanoyl, iso-C15)  (cytosol)
   Genes: 393126.8.peg.1730

92. isopentadecanoyl-phosphatidate cytidylyltransferase
   H+ + 1,2-diisopentadecanoyl-sn-glycerol 3-phosphate (13-methyl-tetradecanoyl, iso-C15) + CTP → Diphosphate + CDP-1,2-diisopentadecanoylglycerol (13-methyl-tetradecanoyl, iso-C15)  (cytosol)
   Genes: 393126.8.peg.1394 or 393126.8.peg.1393

93. isopentadecanoyl-CDPdiacylglycerolsn-glycerol-3-phosphate 3-phosphatidyltransferase
   CDP-1,2-diisopentadecanoylglycerol (13-methyl-tetradecanoyl, iso-C15) + Glycerol 3-phosphate → H+ + CMP + Phosphatidylglycerophosphate (13-methyltetradecanoyl, iso-C15)  (cytosol)
   Genes: 393126.8.peg.1472

94. isohexadecanoyl-glycerol-3-phosphate O-acyltransferase
   H+ + fa6coa,Iso-C16:0 CoA Isohexadecanoyl-CoA + Glycerol 3-phosphate → CoA + 1-isohexadecanoyl-sn-glycerol 3-phosphate (14-methyl-pentadecanoyl, iso-C16)  (cytosol)
   Genes: 393126.8.peg.1359 and (393126.8.peg.1895 or 393126.8.peg.1896)

95. isohexadecanoyl-1-acylglycerol-3-phosphate O-acyltransferase
   fa6coa,Iso-C16:0 CoA Isohexadecanoyl-CoA + 1-isohexadecanoyl-sn-glycerol 3-phosphate (14-methyl-pentadecanoyl, iso-C16) → H+ + CoA + 1,2-diisohexadecanoyl-sn-glycerol 3-phosphate (14-methyl-pentadecanoyl, iso-C16)  (cytosol)
   Genes: 393126.8.peg.1730

96. isohexadecanoyl-phosphatidate cytidylyltransferase
   H+ + 1,2-diisohexadecanoyl-sn-glycerol 3-phosphate (14-methyl-pentadecanoyl, iso-C16) + CTP → Diphosphate + CDP-1,2-diisohexadecanoylglycerol (14-methyl-pentadecanoyl, iso-C16)  (cytosol)
   Genes: 393126.8.peg.1394 or 393126.8.peg.1393

97. isohexadecanoyl-CDPdiacylglycerolsn-glycerol-3-phosphate 3-phosphatidyltransferase
   CDP-1,2-diisohexadecanoylglycerol (14-methyl-pentadecanoyl, iso-C16) + Glycerol 3-phosphate → H+ + CMP + Phosphatidylglycerophosphate (14-methylpentadecanoyl, iso-C16)  (cytosol)
   Genes: 393126.8.peg.1472

98. isoheptadecanoyl-glycerol-3-phosphate O-acyltransferase
   fa11coa, Iso-C17:0 CoA Isoheptadecanoyl-CoA + Glycerol 3-phosphate → CoA + 1-isoheptadecanoyl-sn-glycerol 3-phosphate (15-methyl-hexadecanoyl, iso-C17)  (cytosol)
   Genes: 393126.8.peg.1359 and (393126.8.peg.1895 or 393126.8.peg.1896)

99. isoheptadecanoyl-1-acylglycerol-3-phosphate O-acyltransferase
   fa11coa, Iso-C17:0 CoA Isoheptadecanoyl-CoA + 1-isoheptadecanoyl-sn-glycerol 3-phosphate (15-methyl-hexadecanoyl, iso-C17) → CoA + 1,2-diisoheptadecanoyl-sn-glycerol 3-phosphate (15-methyl-hexadecanoyl, iso-C17)  (cytosol)
   Genes: 393126.8.peg.1730

100. isoheptadecanoyl-phosphatidate cytidylyltransferase
   H+ + 1,2-diisoheptadecanoyl-sn-glycerol 3-phosphate (15-methyl-hexadecanoyl, iso-C17) + CTP → Diphosphate + CDP-1,2-diisoheptadecanoylglycerol (15-methyl-hexadecanoyl, iso-C17)  (cytosol)
   Genes: 393126.8.peg.1394 or 393126.8.peg.1393

101. isoheptadecanoyl-CDPdiacylglycerolsn-glycerol-3-phosphate 3-phosphatidyltransferase
   CDP-1,2-diisoheptadecanoylglycerol (15-methyl-hexadecanoyl, iso-C17) + Glycerol 3-phosphate → H+ + CMP + Phosphatidylglycerophosphate (15-methyl-hexadecanoyl, iso-C17)  (cytosol)
   Genes: 393126.8.peg.1472

102. isoheptadecanoyl-Phosphatidylglycerophosphate phosphohydrolase
   H2O + Phosphatidylglycerophosphate (15-methyl-hexadecanoyl, iso-C17) → phosphate + Phosphatidylglycerol (15-methyl-hexadecanoyl, iso-C17)  (cytosol)

103. isoheptadecanoyl-CDPdiacylglycerol-serine O-phosphatidyltransferase
   CDP-1,2-diisoheptadecanoylglycerol (15-methyl-hexadecanoyl, iso-C17) + L-serine → H+ + CMP + Phosphatidylserine (15-methyl-hexadecanoyl, iso-C17)  (cytosol)

104. isoheptadecanoyl-phosphatidylserine decarboxylase
   H+ + Phosphatidylserine (15-methyl-hexadecanoyl, iso-C17) → CO2 + Phosphatidylethanolamine (15-methyl-hexadecanoyl, iso-C17)  (cytosol)

105. isoheptadecanoyl-phosphatidic acid phosphatase
   H2O + 1,2-diisoheptadecanoyl-sn-glycerol 3-phosphate (15-methyl-hexadecanoyl, iso-C17) → phosphate + 1,2-Diisoheptadecanoyl-sn-glycerol  (cytosol)

106. isoheptadecanoyl-Diacylglycerol kinase
   ATP + 1,2-Diisoheptadecanoyl-sn-glycerol → H+ + ADP + 1,2-diisoheptadecanoyl-sn-glycerol 3-phosphate (15-methyl-hexadecanoyl, iso-C17)  (cytosol)
   Genes: 393126.8.peg.1542

107. glycerol-3-phosphate cytidylyltransferase, EC 2.7.7.39
   H+ + CTP + Glycerol 3-phosphate → Diphosphate + CDPglycerol  (cytosol)
   Genes: 393126.8.peg.1119

108. glycerol-3-phosphate dehydrogenase (NAD), EC 1.1.1.8, 1.1.1.94
   NAD+ + Glycerol 3-phosphate ⇌ H+ + NADH + Dihydroxyacetone phosphate  (cytosol)
   Genes: 393126.8.peg.2022

109. glycerol-3-phosphate dehydrogenase (NADP), EC 1.1.1.94
   NADP+ + Glycerol 3-phosphate ⇌ H+ + NADPH + Dihydroxyacetone phosphate  (cytosol)
   Genes: 393126.8.peg.2022

110. glycerol 3 phosphate dehydrogenase FAD
   FAD + Glycerol 3-phosphate ⇌ FADH2 + Dihydroxyacetone phosphate  (cytosol)
   Genes: 393126.8.peg.1368

111. glycerol-3-phosphate dehydrogenase (ubiquinone-8)
   Ubiquinone-8 + Glycerol 3-phosphate → Ubiquinol-8 + Dihydroxyacetone phosphate  (cytosol)
   Genes: 393126.8.peg.1368

112. glycerol-3-phosphate dehydrogenase (menaquinone-8)
   Menaquinone 8 + Glycerol 3-phosphate → Menaquinol 8 + Dihydroxyacetone phosphate  (cytosol)
   Genes: 393126.8.peg.1368

113. glycerol-3-phosphate dehydrogenase (demethylmenaquinone-8), EC 1.1.99.5
   2-Demethylmenaquinone 8 + Glycerol 3-phosphate → Dihydroxyacetone phosphate + 2-Demethylmenaquinol 8  (cytosol)
   Genes: 393126.8.peg.1368

114. Phosphatidylserine syntase (n-C18:0), EC 2.7.8.8
   CDP-1,2-dioctadecanoylglycerol + L-serine → H+ + CMP + phosphatidylserine (dioctadecanoyl, n-C18:0)  (cytosol)

115. Phosphatidylserine decarboxylase (n-C18:0), EC 4.1.1.65
   H+ + phosphatidylserine (dioctadecanoyl, n-C18:0) → CO2 + phosphatidylethanolamine (dioctadecanoyl, n-C18:0)  (cytosol)

116. apolipoprotein N acyl transferase
   H2O + Acetyl-CoA + 2,3,4,5-Tetrahydrodipicolinate ⇌ CoA + N Acetyl L 2 amino 6 oxopimelate  (cytosol)
   Genes: 393126.8.peg.1040

117. diacylglycerol kinase (n-C12:0)
   ATP + 1,2-Diacyl-sn-glycerol (didodecanoyl, n-C12:0) → H+ + ADP + 1,2-didodecanoyl-sn-glycerol 3-phosphate  (cytosol)
   Genes: 393126.8.peg.1542

118. diacylglycerol kinase (n-C14:0)
   ATP + 1,2-Diacyl-sn-glycerol (ditetradecanoyl, n-C14:0) → H+ + ADP + 1,2-ditetradecanoyl-sn-glycerol 3-phosphate  (cytosol)
   Genes: 393126.8.peg.1542

119. diacylglycerol kinase (n-C14:1)
   ATP + 1,2-Diacyl-sn-glycerol (ditetradec-7-enoyl, n-C14:1) → H+ + ADP + 1,2-ditetradec-7-enoyl-sn-glycerol 3-phosphate  (cytosol)
   Genes: 393126.8.peg.1542

120. diacylglycerol kinase (n-C16:0), EC 2.7.1.107
   ATP + 1,2-Diacyl-sn-glycerol (dihexadecanoyl, n-C16:0) → H+ + ADP + 1,2-dihexadecanoyl-sn-glycerol 3-phosphate  (cytosol)
   Genes: 393126.8.peg.1542

121. diacylglycerol kinase (n-C16:1)
   ATP + 1,2-Diacyl-sn-glycerol (dihexadec-9-enoyl, n-C16:1) → H+ + ADP + 1,2-dihexadec-9-enoyl-sn-glycerol 3-phosphate  (cytosol)
   Genes: 393126.8.peg.1542

122. diacylglycerol kinase (n-C18:1)
   ATP + 1,2-Diacyl-sn-glycerol (dioctadec-11-enoyl, n-C18:1) → H+ + ADP + 1,2-dioctadec-11-enoyl-sn-glycerol 3-phosphate  (cytosol)
   Genes: 393126.8.peg.1542

123. Glycerophosphodiester phosphodiesterase (Glycerophosphocholine), EC 3.1.4.2, 3.1.4.46
   H2O + sn-Glycero-3-phosphocholine → H+ + Choline + Glycerol 3-phosphate  (cytosol)
   Genes: 393126.8.peg.1367 or 393126.8.peg.631

124. anteisopentadecanoyl-Diacylglycerol kinase
   ATP + 1,2-Dianteisopentadecanoyl-sn-glycerol → H+ + ADP + 1,2-dianteisopentadecanoyl-sn-glycerol 3-phosphate (12-methyl-tetradecanoyl, anteiso-C15)  (cytosol)
   Genes: 393126.8.peg.1542

125. isohexadecanoyl-Diacylglycerol kinase
   ATP + 1,2-Diisohexadecanoyl-sn-glycerol → H+ + ADP + 1,2-diisohexadecanoyl-sn-glycerol 3-phosphate (14-methyl-pentadecanoyl, iso-C16)  (cytosol)
   Genes: 393126.8.peg.1542

126. isopentadecanoyl-Diacylglycerol kinase
   ATP + 1,2-Diisopentadecanoyl-sn-glycerol → H+ + ADP + 1,2-diisopentadecanoyl-sn-glycerol 3-phosphate (13-methyl-tetradecanoyl, iso-C15)  (cytosol)
   Genes: 393126.8.peg.1542

127. isotetradecanoyl-Diacylglycerol kinase
   ATP + 1,2-Diisotetradecanoyl-sn-glycerol → H+ + ADP + 1,2-diisotetradecanoyl-sn-glycerol 3-phosphate (12-methyl-tridecanoyl, iso-C14)  (cytosol)
   Genes: 393126.8.peg.1542

128. Lysophospholipase L1 (2-acylglycerophosphoethanolamine, n-C12:0)
   H2O + 1-Acyl-sn-glycero-3-phosphoethanolamine (n-C12:0) → H+ + laurate + sn-Glycero-3-phosphoethanolamine  (cytosol)
   Genes: 393126.8.peg.1333

129. Glycerophosphodiester phosphodiesterase (Glycerophosphoethanolamine), EC 3.1.4.2, 3.1.4.46
   H2O + sn-Glycero-3-phosphoethanolamine → H+ + Ethanolamine + Glycerol 3-phosphate  (cytosol)
   Genes: 393126.8.peg.1367 or 393126.8.peg.631

130. Lysophospholipase L1 (2-acylglycerophosphoethanolamine, n-C14:0)
   H2O + 1-Acyl-sn-glycero-3-phosphoethanolamine (n-C14:0) → H+ + tetradecanoate (n-C14:0) + sn-Glycero-3-phosphoethanolamine  (cytosol)
   Genes: 393126.8.peg.1333

131. Lysophospholipase L1 (2-acylglycerophosphoethanolamine, n-C14:1)
   H2O + 1-Acyl-sn-glycero-3-phosphoethanolamine (n-C14:1) → H+ + sn-Glycero-3-phosphoethanolamine + tetradecenoate (n-C14:1)  (cytosol)
   Genes: 393126.8.peg.1333

132. Lysophospholipase L1 (2-acylglycerophosphoethanolamine, n-C16:0)
   H2O + 1-Acyl-sn-glycero-3-phosphoethanolamine (n-C16:0) → H+ + Hexadecanoate (n-C16:0) + sn-Glycero-3-phosphoethanolamine  (cytosol)
   Genes: 393126.8.peg.1333

133. Lysophospholipase L1 (2-acylglycerophosphoethanolamine, n-C16:1)
   H2O + 1-Acyl-sn-glycero-3-phosphoethanolamine (n-C16:1) → H+ + Hexadecenoate (n-C16:1) + sn-Glycero-3-phosphoethanolamine  (cytosol)
   Genes: 393126.8.peg.1333

134. Lysophospholipase L1 (2-acylglycerophosphoethanolamine, n-C18:0)
   H2O + 1-Acyl-sn-glycero-3-phosphoethanolamine (n-C18:0) → H+ + octadecanoate (n-C18:0) + sn-Glycero-3-phosphoethanolamine  (cytosol)
   Genes: 393126.8.peg.1333

135. Lysophospholipase L1 (2-acylglycerophosphoethanolamine, n-C18:1)
   H2O + 1-Acyl-sn-glycero-3-phosphoethanolamine (n-C18:1) → H+ + octadecenoate (n-C18:1) + sn-Glycero-3-phosphoethanolamine  (cytosol)
   Genes: 393126.8.peg.1333

136. Lysophospholipase L1 (2-acylglycerophosphoglycerol, n-C12:0)
   H2O + 1-Acyl-sn-glycero-3-phosphoglycerol (n-C12:0) → H+ + laurate + Glycerophosphoglycerol  (cytosol)
   Genes: 393126.8.peg.1333

137. Glycerophosphodiester phosphodiesterase (Glycerophosphoglycerol), EC 3.1.4.46
   H2O + Glycerophosphoglycerol → H+ + Glycerol + Glycerol 3-phosphate  (cytosol)
   Genes: 393126.8.peg.1367 or 393126.8.peg.631

138. Lysophospholipase L1 (2-acylglycerophosphoglycerol, n-C14:0)
   H2O + 1-Acyl-sn-glycero-3-phosphoglycerol (n-C14:0) → H+ + tetradecanoate (n-C14:0) + Glycerophosphoglycerol  (cytosol)
   Genes: 393126.8.peg.1333

139. Lysophospholipase L1 (2-acylglycerophosphoglycerol, n-C14:1)
   H2O + 1-Acyl-sn-glycero-3-phosphoglycerol (n-C14:1) → H+ + Glycerophosphoglycerol + tetradecenoate (n-C14:1)  (cytosol)
   Genes: 393126.8.peg.1333

140. Lysophospholipase L1 (2-acylglycerophosphoglycerol, n-C16:0)
   H2O + 1-Acyl-sn-glycero-3-phosphoglycerol (n-C16:0) → H+ + Hexadecanoate (n-C16:0) + Glycerophosphoglycerol  (cytosol)
   Genes: 393126.8.peg.1333

141. Lysophospholipase L1 (2-acylglycerophosphoglycerol, n-C16:1)
   H2O + 1-Acyl-sn-glycero-3-phosphoglycerol (n-C16:1) → H+ + Hexadecenoate (n-C16:1) + Glycerophosphoglycerol  (cytosol)
   Genes: 393126.8.peg.1333

142. Lysophospholipase L1 (2-acylglycerophosphoglycerol, n-C18:0)
   H2O + 1-Acyl-sn-glycero-3-phosphoglycerol (n-C18:0) → H+ + octadecanoate (n-C18:0) + Glycerophosphoglycerol  (cytosol)
   Genes: 393126.8.peg.1333

143. Lysophospholipase L1 (2-acylglycerophosphoglycerol, n-C18:1)
   H2O + 1-Acyl-sn-glycero-3-phosphoglycerol (n-C18:1) → H+ + octadecenoate (n-C18:1) + Glycerophosphoglycerol  (cytosol)
   Genes: 393126.8.peg.1333

144. Lysophospholipase L2 (2-acylglycerophosphotidate, n-C12:0), EC 3.1.1.5
   H2O + 2-dodecanoyl-sn-glycerol 3-phosphate → 2 H+ + laurate + Glycerol 3-phosphate  (cytosol)
   Genes: 393126.8.peg.1333

145. Lysophospholipase L2 (2-acylglycerophosphotidate, n-C14:0), EC 3.1.1.5
   H2O + 2-tetradecanoyl-sn-glycerol 3-phosphate → 2 H+ + tetradecanoate (n-C14:0) + Glycerol 3-phosphate  (cytosol)
   Genes: 393126.8.peg.1333

146. Lysophospholipase L2 (2-acylglycerophosphotidate, n-C14:1), EC 3.1.1.5
   H2O + 2-tetradec-7-enoyl-sn-glycerol 3-phosphate → 2 H+ + Glycerol 3-phosphate + tetradecenoate (n-C14:1)  (cytosol)
   Genes: 393126.8.peg.1333

147. Lysophospholipase L2 (2-acylglycerophosphotidate, n-C16:0), EC 3.1.1.5
   H2O + 2-hexadecanoyl-sn-glycerol 3-phosphate → 2 H+ + Hexadecanoate (n-C16:0) + Glycerol 3-phosphate  (cytosol)
   Genes: 393126.8.peg.1333

148. Lysophospholipase L2 (2-acylglycerophosphotidate, n-C16:1)
   H2O + 2-hexadec-9-enoyl-sn-glycerol 3-phosphate → 2 H+ + Hexadecenoate (n-C16:1) + Glycerol 3-phosphate  (cytosol)
   Genes: 393126.8.peg.1333

149. Lysophospholipase L2 (2-acylglycerophosphotidate, n-C18:0), EC 3.1.1.5
   H2O + 2-octadecanoyl-sn-glycerol 3-phosphate → 2 H+ + octadecanoate (n-C18:0) + Glycerol 3-phosphate  (cytosol)
   Genes: 393126.8.peg.1333

150. Lysophospholipase L2 (2-acylglycerophosphotidate, n-C18:1)
   H2O + 2-octadec-11-enoyl-sn-glycerol 3-phosphate → 2 H+ + octadecenoate (n-C18:1) + Glycerol 3-phosphate  (cytosol)
   Genes: 393126.8.peg.1333

151. Lysophospholipase L2 (2-acylglycerophosphoethanolamine, n-C12:0)
   H2O + 2-Acyl-sn-glycero-3-phosphoethanolamine (n-C12:0) → H+ + laurate + sn-Glycero-3-phosphoethanolamine  (cytosol)
   Genes: 393126.8.peg.1333

152. Lysophospholipase L2 (2-acylglycerophosphoethanolamine, n-C14:0)
   H2O + 2-Acyl-sn-glycero-3-phosphoethanolamine (n-C14:0) → H+ + tetradecanoate (n-C14:0) + sn-Glycero-3-phosphoethanolamine  (cytosol)
   Genes: 393126.8.peg.1333

153. Lysophospholipase L2 (2-acylglycerophosphoethanolamine, n-C14:1)
   H2O + 2-Acyl-sn-glycero-3-phosphoethanolamine (n-C14:1) → H+ + sn-Glycero-3-phosphoethanolamine + tetradecenoate (n-C14:1)  (cytosol)
   Genes: 393126.8.peg.1333

154. Lysophospholipase L2 (2-acylglycerophosphoethanolamine, n-C16:0), EC 3.1.1.5
   H2O + 2-Acyl-sn-glycero-3-phosphoethanolamine (n-C16:0) → H+ + Hexadecanoate (n-C16:0) + sn-Glycero-3-phosphoethanolamine  (cytosol)
   Genes: 393126.8.peg.1333

155. Lysophospholipase L2 (2-acylglycerophosphoethanolamine, n-C16:1)
   H2O + 2-Acyl-sn-glycero-3-phosphoethanolamine (n-C16:1) → H+ + Hexadecenoate (n-C16:1) + sn-Glycero-3-phosphoethanolamine  (cytosol)
   Genes: 393126.8.peg.1333

156. Lysophospholipase L2 (2-acylglycerophosphoethanolamine, n-C18:0), EC 3.1.1.5
   H2O + 2-Acyl-sn-glycero-3-phosphoethanolamine (n-C18:0) → H+ + octadecanoate (n-C18:0) + sn-Glycero-3-phosphoethanolamine  (cytosol)
   Genes: 393126.8.peg.1333

157. Lysophospholipase L2 (2-acylglycerophosphoethanolamine, n-C18:1)
   H2O + 2-Acyl-sn-glycero-3-phosphoethanolamine (n-C18:1) → H+ + octadecenoate (n-C18:1) + sn-Glycero-3-phosphoethanolamine  (cytosol)
   Genes: 393126.8.peg.1333

158. Lysophospholipase L2 (2-acylglycerophosphoglycerol, n-C12:0)
   H2O + 2-Acyl-sn-glycero-3-phosphoglycerol (n-C12:0) → H+ + laurate + Glycerophosphoglycerol  (cytosol)
   Genes: 393126.8.peg.1333

159. Lysophospholipase L2 (2-acylglycerophosphoglycerol, n-C14:0)
   H2O + 2-Acyl-sn-glycero-3-phosphoglycerol (n-C14:0) → H+ + tetradecanoate (n-C14:0) + Glycerophosphoglycerol  (cytosol)
   Genes: 393126.8.peg.1333

160. Lysophospholipase L2 (2-acylglycerophosphoglycerol, n-C14:1)
   H2O + 2-Acyl-sn-glycero-3-phosphoglycerol (n-C14:1) → H+ + Glycerophosphoglycerol + tetradecenoate (n-C14:1)  (cytosol)
   Genes: 393126.8.peg.1333

161. Lysophospholipase L2 (2-acylglycerophosphoglycerol, n-C16:0)
   H2O + 2-Acyl-sn-glycero-3-phosphoglycerol (n-C16:0) → H+ + Hexadecanoate (n-C16:0) + Glycerophosphoglycerol  (cytosol)
   Genes: 393126.8.peg.1333

162. Lysophospholipase L2 (2-acylglycerophosphoglycerol, n-C16:1)
   H2O + 2-Acyl-sn-glycero-3-phosphoglycerol (n-C16:1) → H+ + Hexadecenoate (n-C16:1) + Glycerophosphoglycerol  (cytosol)
   Genes: 393126.8.peg.1333

163. Lysophospholipase L2 (2-acylglycerophosphoglycerol, n-C18:0)
   H2O + 2-Acyl-sn-glycero-3-phosphoglycerol (n-C18:0) → H+ + octadecanoate (n-C18:0) + Glycerophosphoglycerol  (cytosol)
   Genes: 393126.8.peg.1333

164. Lysophospholipase L2 (2-acylglycerophosphoglycerol, n-C18:1)
   H2O + 2-Acyl-sn-glycero-3-phosphoglycerol (n-C18:1) → H+ + octadecenoate (n-C18:1) + Glycerophosphoglycerol  (cytosol)
   Genes: 393126.8.peg.1333